Sulfur metabolism in Homo sapiens
Subsystem of MCF7_ecModel (SysBioChalmers/EnzymeConstrained_humanModels), a genome-scale metabolic model of Homo sapiens. It holds 4 reactions and 3 genes.

1. HMR_3866
   3-sulfinylpyruvic acid + H2O -> pyruvate + sulfite  (mitochondria)

2. (No1)
   SAM [cytosol] + THF [cytosol] + 5.00801e-05 prot_P50135 [extracellular] -> 5-methyl-THF [cytosol] + SAH [cytosol]
   Genes: HNMT

3. (arm)
   H2O + PAP -> pmet_HMR_4084  (cytosol)
   Genes: BPNT2 or BPNT1

4. (arm)
   H2O + PAPS -> pmet_HMR_4187  (cytosol)
   Genes: BPNT2 or BPNT1